AGORA2 Streptococcus agalactiae GB00955: Glycine, serine, alanine, and threonine metabolism
Organism: Streptococcus agalactiae GB00955
17 reactions and 17 genes.

reaction | equation | compartment | EC | gene rule | PMID
ALSAR: O3-Acetyl-L-serine acetate-lyase (adding 3,4-dihydroxypyridin-1-yl) | 3,4-Dihydroxypyridine + O-Acetyl-L-serine <-> 3-(3,4-Dihydroxypyridin-1-yl)-L-alanine + Acetate + 2 H+ | cytosol | - | WP_000262516.1 or SAG0369_RS112915 | -
ASPKi: aspartate kinase, irreversible | L-aspartate + ATP -> 4-Phospho-L-aspartate + ADP | cytosol | - | 1154960.3.1440.peg | -
ASAD: aspartate-semialdehyde dehydrogenase | L-Aspartate 4-semialdehyde + NADP+ + phosphate <-> 4-Phospho-L-aspartate + H+ + NADPH | cytosol | 1.2.1.11 | 1154960.3.1918_2.peg | -
CHOLD: choline dehydrogenase | Choline + NAD+ -> betaine aldehyde + H+ + NADH | cytosol | 1.1.1.-, 1.1.1.1 | SAG0369_RS114035 or QOR44_RS07990 | -
GCCb: glycine cleavage complex | S-Aminomethyldihydrolipoylprotein + 5,6,7,8-Tetrahydrofolate -> Dihydrolipolprotein + 5,10-Methylenetetrahydrofolate + Ammonium | cytosol | 2.1.2.10 | SAG0369_RS113910 or WP_000685109.1 | -
GHMT2r: Glycine Hydroxymethyltransferase, Reversible | L-serine + 5,6,7,8-Tetrahydrofolate <-> Glycine + H2O + 5,10-Methylenetetrahydrofolate | cytosol | 2.1.2.1 | 1154960.3.1717.peg | -
THRAr: Threonine Aldolase | L-threonine <-> Acetaldehyde + Glycine | cytosol | 4.1.2.5 | 1154960.3.1305.peg | -
GLYD: glycerate dehydrogenase | H+ + 3-hydroxypyruvate + NADH <-> D-glycerate + NAD+ | cytosol | 1.1.1.29 | SAG0369_RS114270 or SAG0369_RS114270 or SAG0369_RS114270 | -
GLYDy: Glycerate dehydrogenase (NADP) | H+ + 3-hydroxypyruvate + NADPH <-> D-glycerate + NADP+ | cytosol | 1.1.1.79, 1.1.1.81 | SAG0369_RS114270 or SAG0369_RS114270 | -
HSDx: homoserine dehydrogenase (NADH) | L-homoserine + NAD+ <-> L-Aspartate 4-semialdehyde + H+ + NADH | cytosol | 1.1.1.3 | 1154960.3.1672.peg | -
HSDy: homoserine dehydrogenase (NADPH) | L-homoserine + NADP+ <-> L-Aspartate 4-semialdehyde + H+ + NADPH | cytosol | 1.1.1.3 | 1154960.3.1672.peg | -
HSK: homoserine kinase | ATP + L-homoserine -> ADP + H+ + O-phosphonato-L-homoserine(2-) | cytosol | 2.7.1.39 | 1154960.3.1673_6.peg | -
THRS: Threonine Synthase | H2O + O-phosphonato-L-homoserine(2-) -> phosphate + L-threonine | cytosol | 4.2.3.1 | 1154960.3.1401.peg | -
THRD_L: L-Threonine Deaminase | L-threonine -> 2-Oxobutanoate + Ammonium | cytosol | 4.3.1.19 | - | -
PGCDr: 3-Phospho-D-glycerateNAD+ 2-oxidoreductase | 3-Phospho-D-glycerate + NAD+ <-> 3-phosphonatooxypyruvate(3-) + H+ + NADH | cytosol | 1.1.1.95 | 1154960.3.667.peg | -
PSERT: Phosphoserine Transaminase | 3-phosphonatooxypyruvate(3-) + L-glutamate -> 2-Oxoglutarate + O-Phospho-L-serine | cytosol | 2.6.1.52 | 1154960.3.669_2.peg | -
PSP_L: Phosphoserine Phosphatase (L-Serine) | H2O + O-Phospho-L-serine -> phosphate + L-serine | cytosol | 3.1.3.3 | 1154960.3.941_4.peg | -